Biotin metabolism in Mesorhizobium australicum (strain LMG 24608 / HAMBI 3006 / WSM2073)
Subsystem of Path2Models BMID000000142182, a genome-scale metabolic model of Mesorhizobium australicum (strain LMG 24608 / HAMBI 3006 / WSM2073). It holds 15 reactions and 20 genes.
The model assigns no subsystems; reactions are grouped by the KEGG pathway of their KEGG reaction, so a group may be only a fragment of its pathway. Arrows are two-way because the pipeline did not curate directions.

reaction | equation | compartment | EC | gene rule | PMID
MNXR48741_i: Biotinyl-5'-AMP:apo-[carboxylase] ligase (AMP-forming) | H(+) + AMP + Holo-[carboxylase] ⇌ biotinyl-5'-AMP + Apo-[carboxylase] | intracellular | 6.3.4.10, 6.3.4.11, 6.3.4.15, 6.3.4.9 | MESAU_RS17390 | -
MNXR934_i: biotin:CoA ligase (AMP-forming) | H(+) + ATP + biotin ⇌ diphosphate(3-) + biotinyl-5'-AMP | intracellular | 6.2.1.11, 6.3.4.10, 6.3.4.11, 6.3.4.15, 6.3.4.9 | MESAU_RS17390 | -
MNXR59220_i: dethiobiotin:sulfur sulfurtransferase | 2 H(+) + dethiobiotin(1-) + 2 S-adenosyl-L-methionine + 2 e(-) + a sulfur acceptor ⇌ biotin + 2 5'-deoxyadenosine + 2 L-methionine zwitterion | intracellular | 2.8.1.6 | bioB | -
MNXR1455_i: 7,8-Diaminononanoate:carbon-dioxide cyclo-ligase | 3 H(+) + dethiobiotin(1-) + ADP + phosphate ⇌ 7,8-diaminononanoate cation + CO(2) + ATP | intracellular | 6.3.3.3 | bioD | -
MNXR733_i: 6-Carboxyhexanoyl-CoA:L-alanine C-carboxyhexanoyltransferase (decarboxylating) | H(+) + L-alanine zwitterion + pimeloyl-CoA(5-) ⇌ 8-amino-7-oxononanoic acid zwitterion + CoA + CO(2) | intracellular | 2.3.1.47 | MESAU_RS27460 | -
MNXR700_i: S-Adenosyl-L-methionine:8-amino-7-oxononanoate aminotransferase | 8-amino-7-oxononanoic acid zwitterion + S-adenosyl-L-methionine ⇌ 7,8-diaminononanoate cation + S-adenosyl-4-methylthio-2-oxobutanoate | intracellular | 2.6.1.62 | MESAU_RS27470 | -
MNXR61376_i: RXN-11484.c | 8-amino-7-oxononanoic acid zwitterion + CO(2) + holo-[acyl-carrier protein] ⇌ Pimelyl-[acyl-carrier protein] + L-alanine zwitterion | intracellular | 2.3.1.47 | MESAU_RS27460 | -
MNXR61371_i: glutaryl-[acp]-methyl-ester:malonyl-[acyl-carrier protein] C-acyltransferase (decarboxylating) | CO(2) + holo-[acyl-carrier protein] + 3-Ketopimeloyl-[acp] methyl ester ⇌ carboxyacetyl-[acyl-carrier protein] + Glutaryl-[acp] methyl ester | intracellular | 2.3.1.179, 2.3.1.41 | fabB or fabF or MESAU_RS17965 or MESAU_RS17970 or fabF | -
MNXR61370_i: glutaryl-[acp]-methyl-ester:NADP+ oxidoreductase | H(+) + NADPH + Enoylglutaryl-[acp] methyl ester ⇌ NADP(+) + Glutaryl-[acp] methyl ester | intracellular | 1.3.1.10 | fabI or fabI | -
MNXR61368_i: 3-hydroxyglutaryl-[acp]-methyl-ester:NADP+ oxidoreductase | H(+) + NADPH + 3-Ketoglutaryl-[acp] methyl ester ⇌ NADP(+) + 3-Hydroxyglutaryl-[acp] methyl ester | intracellular | 1.1.1.100 | MESAU_RS01265 or MESAU_RS02845 or pldH or MESAU_RS10465 or MESAU_RS11980 or MESAU_RS15080 or MESAU_RS18985 or MESAU_RS21770 or fabG | -
MNXR61369_i: 3-hydroxyglutaryl-[acp]-methyl-ester hydro-lyase | H2O + Enoylglutaryl-[acp] methyl ester ⇌ 3-Hydroxyglutaryl-[acp] methyl ester | intracellular | 4.2.1.59 | fabZ | -
MNXR61372_i: 3-hydroxypimeloyl-[acp]-methyl-ester:NADP+ oxidoreductase | H(+) + NADPH + 3-Ketopimeloyl-[acp] methyl ester ⇌ NADP(+) + 3-Hydroxypimeloyl-[acp] methyl ester | intracellular | 1.1.1.100 | MESAU_RS01265 or MESAU_RS02845 or pldH or MESAU_RS10465 or MESAU_RS11980 or MESAU_RS15080 or MESAU_RS18985 or MESAU_RS21770 or fabG | -
MNXR61373_i: 3-hydroxypimeloyl-[acp]-methyl-ester hydro-lyase | H2O + Enoylpimeloyl-[acp] methyl ester ⇌ 3-Hydroxypimeloyl-[acp] methyl ester | intracellular | 4.2.1.59 | fabZ | -
MNXR61374_i: pimelyl-[acyl-carrier protein]-methyl-ester:NADP+ oxidoreductase | H(+) + NADPH + Enoylpimeloyl-[acp] methyl ester ⇌ Pimelyl-[acyl-carrier protein] methyl ester + NADP(+) | intracellular | 1.3.1.10 | fabI or fabI | -
MNXR61367_i: malonyl-[acyl-carrier protein]-methyl-ester:malonyl-[acyl-carrier protein] C-acyltransferase | CO(2) + holo-[acyl-carrier protein] + 3-Ketoglutaryl-[acp] methyl ester ⇌ carboxyacetyl-[acyl-carrier protein] + Malonyl-[acp] methyl ester | intracellular | 2.3.1.179, 2.3.1.41 | fabB or fabF or MESAU_RS17965 or MESAU_RS17970 or fabF | -

Genes: MESAU_RS17390, bioB, bioD, MESAU_RS27470, MESAU_RS27460, MESAU_RS01265, MESAU_RS02845, pldH, MESAU_RS10465, MESAU_RS11980, MESAU_RS15080, MESAU_RS18985, MESAU_RS21770, fabG, fabZ, fabI, fabB, fabF, MESAU_RS17965, MESAU_RS17970